Peptide metabolism in Staphylococcus xylosus NJ
Subsystem of AGORA 1.03 Staphylococcus xylosus NJ, a genome-scale metabolic model of Staphylococcus xylosus NJ. It holds 18 reactions and 3 genes.

reaction | equation | compartment | EC | gene rule | PMID
Hydrolysis of L-alanyl-L-aspartate | L-alanyl-L-aspartate + Water <=> L-alanine + L-aspartate(1-) | cytosol | - | ((g.31520.CDS.1612)) or ((g.31520.CDS.755)) or ((g.31520.CDS.2532)) | -
Hydrolysis of L-alanyl-L-glutamine | L-alanyl-L-glutamine + Water <=> L-alanine + L-glutamine | cytosol | - | ((g.31520.CDS.1612)) or ((g.31520.CDS.755)) or ((g.31520.CDS.2532)) | -
Hydrolysis of L-alanyl-L-glutamate | L-alanyl-L-glutamate + Water <=> L-alanine + L-glutamate(1-) | cytosol | - | ((g.31520.CDS.1612)) or ((g.31520.CDS.755)) or ((g.31520.CDS.2532)) | -
Hydrolysis of L-alanylglycine | L-alanylglycine + Water <=> L-alanine + Glycine | cytosol | - | ((g.31520.CDS.1612)) or ((g.31520.CDS.755)) or ((g.31520.CDS.2532)) | -
Hydrolysis of L-alanyl-L-histidine | L-alanyl-L-histidine + Water <=> L-alanine + L-histidine | cytosol | - | ((g.31520.CDS.1612)) or ((g.31520.CDS.755)) or ((g.31520.CDS.2532)) | -
Hydrolysis of L-alanyl-L-leucine | L-alanyl-L-leucine + Water <=> L-alanine + L-leucine | cytosol | - | ((g.31520.CDS.1612)) or ((g.31520.CDS.755)) or ((g.31520.CDS.2532)) | -
Hydrolysis of L-alanyl-L-threonine | L-alanyl-L-threonine + Water <=> L-alanine + L-threonine | cytosol | - | ((g.31520.CDS.1612)) or ((g.31520.CDS.755)) or ((g.31520.CDS.2532)) | -
Hydrolysis of L-methionyl-L-alanine | Water + L-methionyl-L-alanine <=> L-alanine + L-methionine | cytosol | - | ((g.31520.CDS.1612)) or ((g.31520.CDS.755)) or ((g.31520.CDS.2532)) | -
Hydrolysis of Glycyl-L-methionine | Glycyl-L-methionine + Water <=> Glycine + L-methionine | cytosol | - | ((g.31520.CDS.1612)) or ((g.31520.CDS.755)) or ((g.31520.CDS.2532)) | -
Hydrolysis of Glycyl-L-asparagine | Glycyl-L-asparagine + Water <=> L-asparagine + Glycine | cytosol | - | ((g.31520.CDS.1612)) or ((g.31520.CDS.755)) or ((g.31520.CDS.2532)) | -
Hydrolysis of Glycyl-L-aspartate | Glycyl-L-aspartate + Water <=> L-aspartate(1-) + Glycine | cytosol | - | ((g.31520.CDS.1612)) or ((g.31520.CDS.755)) or ((g.31520.CDS.2532)) | -
Hydrolysis of Glycyl-L-glutamine | Glycyl-L-glutamine + Water <=> L-glutamine + Glycine | cytosol | - | ((g.31520.CDS.1612)) or ((g.31520.CDS.755)) or ((g.31520.CDS.2532)) | -
Hydrolysis of Glycyl-L-glutamate | Glycyl-L-glutamate + Water <=> L-glutamate(1-) + Glycine | cytosol | - | ((g.31520.CDS.1612)) or ((g.31520.CDS.755)) or ((g.31520.CDS.2532)) | -
Hydrolysis of Glycylleucine | Glycylleucine + Water <=> Glycine + L-leucine | cytosol | 3.4.11.2 | ((g.31520.CDS.1612)) or ((g.31520.CDS.755)) or ((g.31520.CDS.2532)) | -
Hydrolysis of Glycylphenylalanine | Glycylphenylalanine + Water <=> Glycine + L-phenylalanine | cytosol | 3.4.11.2, 3.4.13 | ((g.31520.CDS.1612)) or ((g.31520.CDS.755)) or ((g.31520.CDS.2532)) | -
Hydrolysis of Prolylglycine | Glycylproline + Water <=> Glycine + L-proline | cytosol | 3.4.13.18 | ((g.31520.CDS.1612)) or ((g.31520.CDS.755)) or ((g.31520.CDS.2532)) | -
Hydrolysis of Glycyl-L-tyrosine | Glycyl-L-tyrosine + Water <=> Glycine + L-tyrosine | cytosol | - | ((g.31520.CDS.1612)) or ((g.31520.CDS.755)) or ((g.31520.CDS.2532)) | -
Gly-Cys aminopeptidase | Gly-Cys + Water => L-cysteine + Glycine | cytosol | - | ((g.31520.CDS.1612)) or ((g.31520.CDS.755)) or ((g.31520.CDS.2532)) | -

Genes: g.31520.CDS.1612, g.31520.CDS.755, g.31520.CDS.2532